ecModel_batch (SysBioChalmers/workshops): Glycerolipid metabolism (part 6 of 7)
Organism: Saccharomyces cerevisiae S288C
731 reactions and 29 genes.

reaction | equation | compartment | EC | gene rule | PMID
1-acyl-sn-glycerol-3-phosphate acyltransferase (1-18:1, 2-18:1), lipid particle (No3) | 2.2584e-05 prot_Q12043 [cytoplasm] + pmet_r_2343 [lipid particle] -> CoA [lipid particle] + phosphatidate (1-18:1, 2-18:1) [lipid particle] | several | - | TGL5 | -
dihydroxyacetone phosphate acyltransferase (16:0), lipid particle (No1) | dihydroxyacetone phosphate [lipid particle] + palmitoyl-CoA [lipid particle] + 0.0030259 prot_P36148 [cytoplasm] -> CoA [lipid particle] + acylglycerone phosphate (16:0) [lipid particle] | several | - | GPT2 | -
dihydroxyacetone phosphate acyltransferase (16:1), lipid particle (No1) | dihydroxyacetone phosphate [lipid particle] + palmitoleoyl-CoA(4-) [lipid particle] + 0.0030259 prot_P36148 [cytoplasm] -> CoA [lipid particle] + acylglycerone phosphate (16:1) [lipid particle] | several | - | GPT2 | -
dihydroxyacetone phosphate acyltransferase (18:0), lipid particle (No1) | dihydroxyacetone phosphate [lipid particle] + stearoyl-CoA [lipid particle] + 0.0030259 prot_P36148 [cytoplasm] -> CoA [lipid particle] + acylglycerone phosphate (18:0) [lipid particle] | several | - | GPT2 | -
dihydroxyacetone phosphate acyltransferase (18:1), lipid particle (No1) | dihydroxyacetone phosphate [lipid particle] + oleoyl-CoA [lipid particle] + 0.0030259 prot_P36148 [cytoplasm] -> CoA [lipid particle] + acylglycerone phosphate (18:1) [lipid particle] | several | - | GPT2 | -
DGPP phosphatase (1-16:0, 2-16:1), vacuolar membrane (No1) | H2O [vacuolar membrane] + 1,2-diacylglycerol 3-diphosphate (1-16:0, 2-16:1) [vacuolar membrane] + 2.8735e-06 prot_Q05521 [cytoplasm] -> phosphatidate (1-16:0, 2-16:1) [vacuolar membrane] + phosphate [vacuolar membrane] + H+ [vacuolar membrane] | several | - | DPP1 | -
PA phosphatase (1-16:0, 2-16:1), vacuolar membrane (No1) | phosphatidate (1-16:0, 2-16:1) [vacuolar membrane] + H2O [vacuolar membrane] + 2.8735e-06 prot_Q05521 [cytoplasm] -> phosphate [vacuolar membrane] + diglyceride (1-16:0, 2-16:1) [vacuolar membrane] | several | - | DPP1 | -
DGPP phosphatase (1-16:1, 2-16:1), vacuolar membrane (No1) | H2O [vacuolar membrane] + 1,2-diacylglycerol 3-diphosphate (1-16:1, 2-16:1) [vacuolar membrane] + 2.8735e-06 prot_Q05521 [cytoplasm] -> phosphate [vacuolar membrane] + phosphatidate (1-16:1, 2-16:1) [vacuolar membrane] + H+ [vacuolar membrane] | several | - | DPP1 | -
PA phosphatase (1-16:1, 2-16:1), vacuolar membrane (No1) | H2O [vacuolar membrane] + phosphatidate (1-16:1, 2-16:1) [vacuolar membrane] + 2.8735e-06 prot_Q05521 [cytoplasm] -> phosphate [vacuolar membrane] + diglyceride (1-16:1, 2-16:1) [vacuolar membrane] | several | - | DPP1 | -
DGPP phosphatase (1-18:0, 2-16:1), vacuolar membrane (No1) | H2O [vacuolar membrane] + 1,2-diacylglycerol 3-diphosphate (1-18:0, 2-16:1) [vacuolar membrane] + 2.8735e-06 prot_Q05521 [cytoplasm] -> phosphate [vacuolar membrane] + phosphatidate (1-18:0, 2-16:1) [vacuolar membrane] + H+ [vacuolar membrane] | several | - | DPP1 | -
PA phosphatase (1-18:0, 2-16:1), vacuolar membrane (No1) | H2O [vacuolar membrane] + phosphatidate (1-18:0, 2-16:1) [vacuolar membrane] + 2.8735e-06 prot_Q05521 [cytoplasm] -> phosphate [vacuolar membrane] + diglyceride (1-18:0, 2-16:1) [vacuolar membrane] | several | - | DPP1 | -
DGPP phosphatase (1-18:1, 2-16:1), vacuolar membrane (No1) | H2O [vacuolar membrane] + 1,2-diacylglycerol 3-diphosphate (1-18:1, 2-16:1) [vacuolar membrane] + 2.8735e-06 prot_Q05521 [cytoplasm] -> phosphate [vacuolar membrane] + phosphatidate (1-18:1, 2-16:1) [vacuolar membrane] + H+ [vacuolar membrane] | several | - | DPP1 | -
PA phosphatase (1-18:1, 2-16:1), vacuolar membrane (No1) | H2O [vacuolar membrane] + phosphatidate (1-18:1, 2-16:1) [vacuolar membrane] + 2.8735e-06 prot_Q05521 [cytoplasm] -> phosphate [vacuolar membrane] + diglyceride (1-18:1, 2-16:1) [vacuolar membrane] | several | - | DPP1 | -
DGPP phosphatase (1-16:0, 2-18:1), vacuolar membrane (No1) | H2O [vacuolar membrane] + 1,2-diacylglycerol 3-diphosphate (1-16:0, 2-18:1) [vacuolar membrane] + 2.8735e-06 prot_Q05521 [cytoplasm] -> phosphate [vacuolar membrane] + phosphatidate (1-16:0, 2-18:1) [vacuolar membrane] + H+ [vacuolar membrane] | several | - | DPP1 | -
PA phosphatase (1-16:0, 2-18:1), vacuolar membrane (No1) | H2O [vacuolar membrane] + phosphatidate (1-16:0, 2-18:1) [vacuolar membrane] + 2.8735e-06 prot_Q05521 [cytoplasm] -> phosphate [vacuolar membrane] + diglyceride (1-16:0, 2-18:1) [vacuolar membrane] | several | - | DPP1 | -
DGPP phosphatase (1-16:1, 2-18:1), vacuolar membrane (No1) | H2O [vacuolar membrane] + 1,2-diacylglycerol 3-diphosphate (1-16:1, 2-18:1) [vacuolar membrane] + 2.8735e-06 prot_Q05521 [cytoplasm] -> phosphate [vacuolar membrane] + phosphatidate (1-16:1, 2-18:1) [vacuolar membrane] + H+ [vacuolar membrane] | several | - | DPP1 | -
PA phosphatase (1-16:1, 2-18:1), vacuolar membrane (No1) | H2O [vacuolar membrane] + phosphatidate (1-16:1, 2-18:1) [vacuolar membrane] + 2.8735e-06 prot_Q05521 [cytoplasm] -> phosphate [vacuolar membrane] + diglyceride (1-16:1, 2-18:1) [vacuolar membrane] | several | - | DPP1 | -
DGPP phosphatase (1-18:0, 2-18:1), vacuolar membrane (No1) | H2O [vacuolar membrane] + 1,2-diacylglycerol 3-diphosphate (1-18:0, 2-18:1) [vacuolar membrane] + 2.8735e-06 prot_Q05521 [cytoplasm] -> phosphate [vacuolar membrane] + phosphatidate (1-18:0, 2-18:1) [vacuolar membrane] + H+ [vacuolar membrane] | several | - | DPP1 | -
PA phosphatase (1-18:0, 2-18:1), vacuolar membrane (No1) | H2O [vacuolar membrane] + phosphatidate (1-18:0, 2-18:1) [vacuolar membrane] + 2.8735e-06 prot_Q05521 [cytoplasm] -> phosphate [vacuolar membrane] + diglyceride (1-18:0, 2-18:1) [vacuolar membrane] | several | - | DPP1 | -
DGPP phosphatase (1-18:1, 2-18:1), vacuolar membrane (No1) | H2O [vacuolar membrane] + 1,2-diacylglycerol 3-diphosphate (1-18:1, 2-18:1) [vacuolar membrane] + 2.8735e-06 prot_Q05521 [cytoplasm] -> phosphate [vacuolar membrane] + phosphatidate (1-18:1, 2-18:1) [vacuolar membrane] + H+ [vacuolar membrane] | several | - | DPP1 | -
PA phosphatase (1-18:1, 2-18:1), vacuolar membrane (No1) | H2O [vacuolar membrane] + phosphatidate (1-18:1, 2-18:1) [vacuolar membrane] + 2.8735e-06 prot_Q05521 [cytoplasm] -> phosphate [vacuolar membrane] + diglyceride (1-18:1, 2-18:1) [vacuolar membrane] | several | - | DPP1 | -
lysoPA phosphatase (16:0), vacuolar membrane (No1) | H2O [vacuolar membrane] + 1-acyl-sn-glycerol 3-phosphate (16:0) [vacuolar membrane] + 2.8735e-06 prot_Q05521 [cytoplasm] -> phosphate [vacuolar membrane] + 1-monoglyceride (16:0) [vacuolar membrane] | several | - | DPP1 | -
lysoPA phosphatase (16:1), vacuolar membrane (No1) | H2O [vacuolar membrane] + 1-acyl-sn-glycerol 3-phosphate (16:1) [vacuolar membrane] + 2.8735e-06 prot_Q05521 [cytoplasm] -> phosphate [vacuolar membrane] + 1-monoglyceride (16:1) [vacuolar membrane] | several | - | DPP1 | -
lysoPA phosphatase (18:0), vacuolar membrane (No1) | H2O [vacuolar membrane] + 1-acyl-sn-glycerol 3-phosphate (18:0) [vacuolar membrane] + 2.8735e-06 prot_Q05521 [cytoplasm] -> phosphate [vacuolar membrane] + 1-monoglyceride (18:0) [vacuolar membrane] | several | - | DPP1 | -
lysoPA phosphatase (18:1), vacuolar membrane (No1) | H2O [vacuolar membrane] + 1-acyl-sn-glycerol 3-phosphate (18:1) [vacuolar membrane] + 2.8735e-06 prot_Q05521 [cytoplasm] -> phosphate [vacuolar membrane] + 1-monoglyceride (18:1) [vacuolar membrane] | several | - | DPP1 | -
DAG lipase (1-16:0, 2-18:1), mitochondrion (No1) | H2O [mitochondrion] + diglyceride (1-16:0, 2-18:1) [mitochondrion] + 2.2584e-05 prot_P54857 [cytoplasm] -> H+ [mitochondrion] + 1-monoglyceride (16:0) [mitochondrion] + oleate [mitochondrion] | several | - | TGL2 | -
DAG lipase (1-16:1, 2-18:1), mitochondrion (No1) | H2O [mitochondrion] + diglyceride (1-16:1, 2-18:1) [mitochondrion] + 2.2584e-05 prot_P54857 [cytoplasm] -> H+ [mitochondrion] + oleate [mitochondrion] + 1-monoglyceride (16:1) [mitochondrion] | several | - | TGL2 | -
DAG lipase (1-18:0, 2-18:1), mitochondrion (No1) | H2O [mitochondrion] + diglyceride (1-18:0, 2-18:1) [mitochondrion] + 2.2584e-05 prot_P54857 [cytoplasm] -> H+ [mitochondrion] + oleate [mitochondrion] + 1-monoglyceride (18:0) [mitochondrion] | several | - | TGL2 | -
DAG lipase (1-18:1, 2-18:1), mitochondrion (No1) | H2O [mitochondrion] + diglyceride (1-18:1, 2-18:1) [mitochondrion] + 2.2584e-05 prot_P54857 [cytoplasm] -> H+ [mitochondrion] + oleate [mitochondrion] + 1-monoglyceride (18:1) [mitochondrion] | several | - | TGL2 | -
PC phospholipase A2 (1-16:0, 2-16:1), lipid particle (No1) | H2O [lipid particle] + phosphatidylcholine (1-16:0, 2-16:1) [lipid particle] + 2.2584e-05 prot_P36165 [cytoplasm] -> H+ [lipid particle] + palmitoleate [lipid particle] + 1-acylglycerophosphocholine (16:0) [lipid particle] | several | - | TGL4 | -
PC phospholipase A2 (1-16:1, 2-16:1), lipid particle (No1) | H2O [lipid particle] + phosphatidylcholine (1-16:1, 2-16:1) [lipid particle] + 2.2584e-05 prot_P36165 [cytoplasm] -> H+ [lipid particle] + palmitoleate [lipid particle] + 1-acylglycerophosphocholine (16:1) [lipid particle] | several | - | TGL4 | -
PC phospholipase A2 (1-18:0, 2-16:1), lipid particle (No1) | H2O [lipid particle] + phosphatidylcholine (1-18:0, 2-16:1) [lipid particle] + 2.2584e-05 prot_P36165 [cytoplasm] -> H+ [lipid particle] + palmitoleate [lipid particle] + 1-acylglycerophosphocholine (18:0) [lipid particle] | several | - | TGL4 | -
PC phospholipase A2 (1-18:1, 2-16:1), lipid particle (No1) | H2O [lipid particle] + phosphatidylcholine (1-18:1, 2-16:1) [lipid particle] + 2.2584e-05 prot_P36165 [cytoplasm] -> H+ [lipid particle] + palmitoleate [lipid particle] + 1-acylglycerophosphocholine (18:1) [lipid particle] | several | - | TGL4 | -
PC phospholipase A2 (1-16:0, 2-18:1), lipid particle (No1) | H2O [lipid particle] + phosphatidylcholine (1-16:0, 2-18:1) [lipid particle] + 2.2584e-05 prot_P36165 [cytoplasm] -> H+ [lipid particle] + oleate [lipid particle] + 1-acylglycerophosphocholine (16:0) [lipid particle] | several | - | TGL4 | -
PC phospholipase A2 (1-16:1, 2-18:1), lipid particle (No1) | H2O [lipid particle] + phosphatidylcholine (1-16:1, 2-18:1) [lipid particle] + 2.2584e-05 prot_P36165 [cytoplasm] -> H+ [lipid particle] + oleate [lipid particle] + 1-acylglycerophosphocholine (16:1) [lipid particle] | several | - | TGL4 | -
PC phospholipase A2 (1-18:0, 2-18:1), lipid particle (No1) | H2O [lipid particle] + phosphatidylcholine (1-18:0, 2-18:1) [lipid particle] + 2.2584e-05 prot_P36165 [cytoplasm] -> H+ [lipid particle] + oleate [lipid particle] + 1-acylglycerophosphocholine (18:0) [lipid particle] | several | - | TGL4 | -
PC phospholipase A2 (1-18:1, 2-18:1), lipid particle (No1) | H2O [lipid particle] + phosphatidylcholine (1-18:1, 2-18:1) [lipid particle] + 2.2584e-05 prot_P36165 [cytoplasm] -> H+ [lipid particle] + oleate [lipid particle] + 1-acylglycerophosphocholine (18:1) [lipid particle] | several | - | TGL4 | -
PE phospholipase A2 (1-16:0, 2-16:1), lipid particle (No1) | H2O [lipid particle] + phosphatidylethanolamine (1-16:0, 2-16:1) [lipid particle] + 2.2584e-05 prot_P36165 [cytoplasm] -> H+ [lipid particle] + palmitoleate [lipid particle] + 1-acylglycerophosphoethanolamine (16:0) [lipid particle] | several | - | TGL4 | -
lysoPE (1-16:0) oleoyl-CoA acyltransferase, lipid particle (No1) | oleoyl-CoA [lipid particle] + 1-acylglycerophosphoethanolamine (16:0) [lipid particle] + 2.2584e-05 prot_P40308 [cytoplasm] -> CoA [lipid particle] + phosphatidylethanolamine (1-16:0, 2-18:1) [lipid particle] | several | - | TGL3 | -
PE phospholipase A2 (1-16:0, 2-18:1), lipid particle (No1) | H2O [lipid particle] + phosphatidylethanolamine (1-16:0, 2-18:1) [lipid particle] + 2.2584e-05 prot_P36165 [cytoplasm] -> H+ [lipid particle] + oleate [lipid particle] + 1-acylglycerophosphoethanolamine (16:0) [lipid particle] | several | - | TGL4 | -
PE phospholipase A2 (1-16:1, 2-16:1), lipid particle (No1) | H2O [lipid particle] + phosphatidylethanolamine (1-16:1, 2-16:1) [lipid particle] + 2.2584e-05 prot_P36165 [cytoplasm] -> H+ [lipid particle] + palmitoleate [lipid particle] + 1-acylglycerophosphoethanolamine (16:1) [lipid particle] | several | - | TGL4 | -
lysoPE (1-16:1) oleoyl-CoA acyltransferase, lipid particle (No1) | oleoyl-CoA [lipid particle] + 1-acylglycerophosphoethanolamine (16:1) [lipid particle] + 2.2584e-05 prot_P40308 [cytoplasm] -> CoA [lipid particle] + phosphatidylethanolamine (1-16:1, 2-18:1) [lipid particle] | several | - | TGL3 | -
PE phospholipase A2 (1-16:1, 2-18:1), lipid particle (No1) | H2O [lipid particle] + phosphatidylethanolamine (1-16:1, 2-18:1) [lipid particle] + 2.2584e-05 prot_P36165 [cytoplasm] -> H+ [lipid particle] + oleate [lipid particle] + 1-acylglycerophosphoethanolamine (16:1) [lipid particle] | several | - | TGL4 | -
PE phospholipase A2 (1-18:0, 2-16:1), lipid particle (No1) | H2O [lipid particle] + phosphatidylethanolamine (1-18:0, 2-16:1) [lipid particle] + 2.2584e-05 prot_P36165 [cytoplasm] -> H+ [lipid particle] + palmitoleate [lipid particle] + 1-acylglycerophosphoethanolamine (18:0) [lipid particle] | several | - | TGL4 | -
lysoPE (1-18:0) oleoyl-CoA acyltransferase, lipid particle (No1) | oleoyl-CoA [lipid particle] + 1-acylglycerophosphoethanolamine (18:0) [lipid particle] + 2.2584e-05 prot_P40308 [cytoplasm] -> CoA [lipid particle] + phosphatidylethanolamine (1-18:0, 2-18:1) [lipid particle] | several | - | TGL3 | -
PE phospholipase A2 (1-18:0, 2-18:1), lipid particle (No1) | H2O [lipid particle] + phosphatidylethanolamine (1-18:0, 2-18:1) [lipid particle] + 2.2584e-05 prot_P36165 [cytoplasm] -> H+ [lipid particle] + oleate [lipid particle] + 1-acylglycerophosphoethanolamine (18:0) [lipid particle] | several | - | TGL4 | -
PE phospholipase A2 (1-18:1, 2-16:1), lipid particle (No1) | H2O [lipid particle] + phosphatidylethanolamine (1-18:1, 2-16:1) [lipid particle] + 2.2584e-05 prot_P36165 [cytoplasm] -> H+ [lipid particle] + palmitoleate [lipid particle] + 1-acylglycerophosphoethanolamine (18:1) [lipid particle] | several | - | TGL4 | -
lysoPE (1-18:1) oleoyl-CoA acyltransferase, lipid particle (No1) | oleoyl-CoA [lipid particle] + 1-acylglycerophosphoethanolamine (18:1) [lipid particle] + 2.2584e-05 prot_P40308 [cytoplasm] -> CoA [lipid particle] + phosphatidylethanolamine (1-18:1, 2-18:1) [lipid particle] | several | - | TGL3 | -
PE phospholipase A2 (1-18:1, 2-18:1), lipid particle (No1) | H2O [lipid particle] + phosphatidylethanolamine (1-18:1, 2-18:1) [lipid particle] + 2.2584e-05 prot_P36165 [cytoplasm] -> H+ [lipid particle] + oleate [lipid particle] + 1-acylglycerophosphoethanolamine (18:1) [lipid particle] | several | - | TGL4 | -
glycerol kinase (No1) | ATP + glycerol + 1.6633e-07 prot_P32190 -> ADP + glycerol 3-phosphate + H+ | cytoplasm | - | GUT1 | -
glycerol-3-phosphatase (arm) | glycerol 3-phosphate + H2O -> pmet_r_0489 | cytoplasm | - | GPP2 or GPP1 | -
glycerol-3-phosphatase (No1) | pmet_r_0489 + 2.489e-05 prot_P40106 -> glycerol + phosphate | cytoplasm | - | GPP2 | -
glycerol-3-phosphatase (No2) | pmet_r_0489 + 2.489e-05 prot_P41277 -> glycerol + phosphate | cytoplasm | - | GPP1 | -
diacylglycerol acyltransferase (1-16:0, 2-16:1, 3-16:0), lipid particle (No1) | palmitoyl-CoA [lipid particle] + diglyceride (1-16:0, 2-16:1) [lipid particle] + 0.00030193 prot_Q08650 [cytoplasm] -> CoA [lipid particle] + triglyceride (1-16:0, 2-16:1, 3-16:0) [lipid particle] | several | - | DGA1 | -
TAG lipase (1-16:0, 2-16:1, 3-16:0), lipid particle (arm) | triglyceride (1-16:0, 2-16:1, 3-16:0) + H2O -> pmet_r_3264 | lipid particle | - | LDH1 or TGL4 or TGL3 or TGL5 or ATG15 | -
TAG lipase (1-16:0, 2-16:1, 3-16:0), lipid particle (No1) | pmet_r_3264 [lipid particle] + 2.2584e-05 prot_P38139 [cytoplasm] -> H+ [lipid particle] + palmitate [lipid particle] + diglyceride (1-16:0, 2-16:1) [lipid particle] | several | - | LDH1 | -
diacylglycerol acyltransferase (1-16:0, 2-16:1, 3-16:1), lipid particle (No1) | palmitoleoyl-CoA(4-) [lipid particle] + diglyceride (1-16:0, 2-16:1) [lipid particle] + 0.00030193 prot_Q08650 [cytoplasm] -> CoA [lipid particle] + triglyceride (1-16:0, 2-16:1, 3-16:1) [lipid particle] | several | - | DGA1 | -
TAG lipase (1-16:0, 2-16:1, 3-16:1), lipid particle (arm) | triglyceride (1-16:0, 2-16:1, 3-16:1) + H2O -> pmet_r_3265 | lipid particle | - | LDH1 or TGL4 or TGL3 or TGL5 | -
TAG lipase (1-16:0, 2-16:1, 3-16:1), lipid particle (No1) | 2.2584e-05 prot_P38139 [cytoplasm] + pmet_r_3265 [lipid particle] -> H+ [lipid particle] + palmitoleate [lipid particle] + diglyceride (1-16:0, 2-16:1) [lipid particle] | several | - | LDH1 | -
diacylglycerol acyltransferase (1-16:0, 2-16:1, 3-18:0), lipid particle (No1) | stearoyl-CoA [lipid particle] + diglyceride (1-16:0, 2-16:1) [lipid particle] + 0.00030193 prot_Q08650 [cytoplasm] -> CoA [lipid particle] + triglyceride (1-16:0, 2-16:1, 3-18:0) [lipid particle] | several | - | DGA1 | -
TAG lipase (1-16:0, 2-16:1, 3-18:0), lipid particle (arm) | triglyceride (1-16:0, 2-16:1, 3-18:0) + H2O -> pmet_r_3266 | lipid particle | - | LDH1 or TGL4 or TGL3 or TGL5 | -
TAG lipase (1-16:0, 2-16:1, 3-18:0), lipid particle (No1) | 2.2584e-05 prot_P38139 [cytoplasm] + pmet_r_3266 [lipid particle] -> H+ [lipid particle] + stearate [lipid particle] + diglyceride (1-16:0, 2-16:1) [lipid particle] | several | - | LDH1 | -
diacylglycerol acyltransferase (1-16:0, 2-16:1, 3-18:1), lipid particle (No1) | oleoyl-CoA [lipid particle] + diglyceride (1-16:0, 2-16:1) [lipid particle] + 0.00030193 prot_Q08650 [cytoplasm] -> CoA [lipid particle] + triglyceride (1-16:0, 2-16:1, 3-18:1) [lipid particle] | several | - | DGA1 | -
TAG lipase (1-16:0, 2-16:1, 3-18:1), lipid particle (arm) | triglyceride (1-16:0, 2-16:1, 3-18:1) + H2O -> pmet_r_3267 | lipid particle | - | LDH1 or TGL4 or TGL3 or TGL5 | -
TAG lipase (1-16:0, 2-16:1, 3-18:1), lipid particle (No1) | 2.2584e-05 prot_P38139 [cytoplasm] + pmet_r_3267 [lipid particle] -> H+ [lipid particle] + oleate [lipid particle] + diglyceride (1-16:0, 2-16:1) [lipid particle] | several | - | LDH1 | -
DAG lipase (1-16:0, 2-16:1), lipid particle (No1) | diglyceride (1-16:0, 2-16:1) [lipid particle] + H2O [lipid particle] + 2.2584e-05 prot_P40308 [cytoplasm] -> H+ [lipid particle] + palmitoleate [lipid particle] + 1-monoglyceride (16:0) [lipid particle] | several | - | TGL3 | -
MAG lipase (1-16:0), lipid particle (No1) | H2O [lipid particle] + 1-monoglyceride (16:0) [lipid particle] + 0.00024582 prot_P28321 [cytoplasm] -> H+ [lipid particle] + palmitate [lipid particle] + glycerol [lipid particle] | several | - | YJU3 | -
TAG lipase (1-16:0, 2-16:1, 3-18:1), lipid particle (No2) | 2.2584e-05 prot_P36165 [cytoplasm] + pmet_r_3267 [lipid particle] -> H+ [lipid particle] + oleate [lipid particle] + diglyceride (1-16:0, 2-16:1) [lipid particle] | several | - | TGL4 | -
TAG lipase (1-16:0, 2-16:1, 3-18:1), lipid particle (No3) | 2.2584e-05 prot_P40308 [cytoplasm] + pmet_r_3267 [lipid particle] -> H+ [lipid particle] + oleate [lipid particle] + diglyceride (1-16:0, 2-16:1) [lipid particle] | several | - | TGL3 | -
TAG lipase (1-16:0, 2-16:1, 3-18:1), lipid particle (No4) | 2.2584e-05 prot_Q12043 [cytoplasm] + pmet_r_3267 [lipid particle] -> H+ [lipid particle] + oleate [lipid particle] + diglyceride (1-16:0, 2-16:1) [lipid particle] | several | - | TGL5 | -
TAG lipase (1-16:0, 2-16:1, 3-18:0), lipid particle (No2) | 2.2584e-05 prot_P36165 [cytoplasm] + pmet_r_3266 [lipid particle] -> H+ [lipid particle] + stearate [lipid particle] + diglyceride (1-16:0, 2-16:1) [lipid particle] | several | - | TGL4 | -
TAG lipase (1-16:0, 2-16:1, 3-18:0), lipid particle (No3) | 2.2584e-05 prot_P40308 [cytoplasm] + pmet_r_3266 [lipid particle] -> H+ [lipid particle] + stearate [lipid particle] + diglyceride (1-16:0, 2-16:1) [lipid particle] | several | - | TGL3 | -
TAG lipase (1-16:0, 2-16:1, 3-18:0), lipid particle (No4) | 2.2584e-05 prot_Q12043 [cytoplasm] + pmet_r_3266 [lipid particle] -> H+ [lipid particle] + stearate [lipid particle] + diglyceride (1-16:0, 2-16:1) [lipid particle] | several | - | TGL5 | -
TAG lipase (1-16:0, 2-16:1, 3-16:1), lipid particle (No2) | 2.2584e-05 prot_P36165 [cytoplasm] + pmet_r_3265 [lipid particle] -> H+ [lipid particle] + palmitoleate [lipid particle] + diglyceride (1-16:0, 2-16:1) [lipid particle] | several | - | TGL4 | -
TAG lipase (1-16:0, 2-16:1, 3-16:1), lipid particle (No3) | 2.2584e-05 prot_P40308 [cytoplasm] + pmet_r_3265 [lipid particle] -> H+ [lipid particle] + palmitoleate [lipid particle] + diglyceride (1-16:0, 2-16:1) [lipid particle] | several | - | TGL3 | -
TAG lipase (1-16:0, 2-16:1, 3-16:1), lipid particle (No4) | 2.2584e-05 prot_Q12043 [cytoplasm] + pmet_r_3265 [lipid particle] -> H+ [lipid particle] + palmitoleate [lipid particle] + diglyceride (1-16:0, 2-16:1) [lipid particle] | several | - | TGL5 | -
TAG lipase (1-16:0, 2-16:1, 3-16:0), lipid particle (No2) | 2.2584e-05 prot_P36165 [cytoplasm] + pmet_r_3264 [lipid particle] -> H+ [lipid particle] + palmitate [lipid particle] + diglyceride (1-16:0, 2-16:1) [lipid particle] | several | - | TGL4 | -
TAG lipase (1-16:0, 2-16:1, 3-16:0), lipid particle (No3) | pmet_r_3264 [lipid particle] + 2.2584e-05 prot_P40308 [cytoplasm] -> H+ [lipid particle] + palmitate [lipid particle] + diglyceride (1-16:0, 2-16:1) [lipid particle] | several | - | TGL3 | -
TAG lipase (1-16:0, 2-16:1, 3-16:0), lipid particle (No4) | 2.2584e-05 prot_Q12043 [cytoplasm] + pmet_r_3264 [lipid particle] -> H+ [lipid particle] + palmitate [lipid particle] + diglyceride (1-16:0, 2-16:1) [lipid particle] | several | - | TGL5 | -
TAG lipase (1-16:0, 2-16:1, 3-16:0), lipid particle (No5) | pmet_r_3264 [lipid particle] + 2.2584e-05 prot_P25641 [cytoplasm] -> H+ [lipid particle] + palmitate [lipid particle] + diglyceride (1-16:0, 2-16:1) [lipid particle] | several | - | ATG15 | -
diacylglycerol acyltransferase (1-16:0, 2-18:1, 3-16:0), lipid particle (No1) | palmitoyl-CoA [lipid particle] + diglyceride (1-16:0, 2-18:1) [lipid particle] + 0.00030193 prot_Q08650 [cytoplasm] -> CoA [lipid particle] + triglyceride (1-16:0, 2-18:1, 3-16:0) [lipid particle] | several | - | DGA1 | -
TAG lipase (1-16:0, 2-18:1, 3-16:0), lipid particle (arm) | triglyceride (1-16:0, 2-18:1, 3-16:0) + H2O -> pmet_r_3280 | lipid particle | - | LDH1 or TGL4 or TGL3 or TGL5 | -
TAG lipase (1-16:0, 2-18:1, 3-16:0), lipid particle (No1) | 2.2584e-05 prot_P38139 [cytoplasm] + pmet_r_3280 [lipid particle] -> H+ [lipid particle] + palmitate [lipid particle] + diglyceride (1-16:0, 2-18:1) [lipid particle] | several | - | LDH1 | -
diacylglycerol acyltransferase (1-16:0, 2-18:1, 3-16:1), lipid particle (No1) | palmitoleoyl-CoA(4-) [lipid particle] + diglyceride (1-16:0, 2-18:1) [lipid particle] + 0.00030193 prot_Q08650 [cytoplasm] -> CoA [lipid particle] + triglyceride (1-16:0, 2-18:1, 3-16:1) [lipid particle] | several | - | DGA1 | -
TAG lipase (1-16:0, 2-18:1, 3-16:1), lipid particle (arm) | triglyceride (1-16:0, 2-18:1, 3-16:1) + H2O -> pmet_r_3281 | lipid particle | - | LDH1 or TGL4 or TGL3 or TGL5 | -
TAG lipase (1-16:0, 2-18:1, 3-16:1), lipid particle (No1) | 2.2584e-05 prot_P38139 [cytoplasm] + pmet_r_3281 [lipid particle] -> H+ [lipid particle] + palmitoleate [lipid particle] + diglyceride (1-16:0, 2-18:1) [lipid particle] | several | - | LDH1 | -
diacylglycerol acyltransferase (1-16:0, 2-18:1, 3-18:0), lipid particle (No1) | stearoyl-CoA [lipid particle] + diglyceride (1-16:0, 2-18:1) [lipid particle] + 0.00030193 prot_Q08650 [cytoplasm] -> CoA [lipid particle] + triglyceride (1-16:0, 2-18:1, 3-18:0) [lipid particle] | several | - | DGA1 | -
TAG lipase (1-16:0, 2-18:1, 3-18:0), lipid particle (arm) | triglyceride (1-16:0, 2-18:1, 3-18:0) + H2O -> pmet_r_3282 | lipid particle | - | LDH1 or TGL4 or TGL3 or TGL5 | -
TAG lipase (1-16:0, 2-18:1, 3-18:0), lipid particle (No1) | 2.2584e-05 prot_P38139 [cytoplasm] + pmet_r_3282 [lipid particle] -> H+ [lipid particle] + stearate [lipid particle] + diglyceride (1-16:0, 2-18:1) [lipid particle] | several | - | LDH1 | -
diacylglycerol acyltransferase (1-16:0, 2-18:1, 3-18:1), lipid particle (No1) | oleoyl-CoA [lipid particle] + diglyceride (1-16:0, 2-18:1) [lipid particle] + 0.00030193 prot_Q08650 [cytoplasm] -> CoA [lipid particle] + triglyceride (1-16:0, 2-18:1, 3-18:1) [lipid particle] | several | - | DGA1 | -
TAG lipase (1-16:0, 2-18:1, 3-18:1), lipid particle (arm) | triglyceride (1-16:0, 2-18:1, 3-18:1) + H2O -> pmet_r_3283 | lipid particle | - | LDH1 or TGL4 or TGL3 or TGL5 | -
TAG lipase (1-16:0, 2-18:1, 3-18:1), lipid particle (No1) | 2.2584e-05 prot_P38139 [cytoplasm] + pmet_r_3283 [lipid particle] -> H+ [lipid particle] + oleate [lipid particle] + diglyceride (1-16:0, 2-18:1) [lipid particle] | several | - | LDH1 | -
DAG lipase (1-16:0, 2-18:1), lipid particle (No1) | diglyceride (1-16:0, 2-18:1) [lipid particle] + H2O [lipid particle] + 2.2584e-05 prot_P40308 [cytoplasm] -> H+ [lipid particle] + oleate [lipid particle] + 1-monoglyceride (16:0) [lipid particle] | several | - | TGL3 | -
TAG lipase (1-16:0, 2-18:1, 3-18:1), lipid particle (No2) | 2.2584e-05 prot_P36165 [cytoplasm] + pmet_r_3283 [lipid particle] -> H+ [lipid particle] + oleate [lipid particle] + diglyceride (1-16:0, 2-18:1) [lipid particle] | several | - | TGL4 | -
TAG lipase (1-16:0, 2-18:1, 3-18:1), lipid particle (No3) | 2.2584e-05 prot_P40308 [cytoplasm] + pmet_r_3283 [lipid particle] -> H+ [lipid particle] + oleate [lipid particle] + diglyceride (1-16:0, 2-18:1) [lipid particle] | several | - | TGL3 | -
TAG lipase (1-16:0, 2-18:1, 3-18:1), lipid particle (No4) | 2.2584e-05 prot_Q12043 [cytoplasm] + pmet_r_3283 [lipid particle] -> H+ [lipid particle] + oleate [lipid particle] + diglyceride (1-16:0, 2-18:1) [lipid particle] | several | - | TGL5 | -
TAG lipase (1-16:0, 2-18:1, 3-18:0), lipid particle (No2) | 2.2584e-05 prot_P36165 [cytoplasm] + pmet_r_3282 [lipid particle] -> H+ [lipid particle] + stearate [lipid particle] + diglyceride (1-16:0, 2-18:1) [lipid particle] | several | - | TGL4 | -
TAG lipase (1-16:0, 2-18:1, 3-18:0), lipid particle (No3) | 2.2584e-05 prot_P40308 [cytoplasm] + pmet_r_3282 [lipid particle] -> H+ [lipid particle] + stearate [lipid particle] + diglyceride (1-16:0, 2-18:1) [lipid particle] | several | - | TGL3 | -
TAG lipase (1-16:0, 2-18:1, 3-18:0), lipid particle (No4) | 2.2584e-05 prot_Q12043 [cytoplasm] + pmet_r_3282 [lipid particle] -> H+ [lipid particle] + stearate [lipid particle] + diglyceride (1-16:0, 2-18:1) [lipid particle] | several | - | TGL5 | -
TAG lipase (1-16:0, 2-18:1, 3-16:1), lipid particle (No2) | 2.2584e-05 prot_P36165 [cytoplasm] + pmet_r_3281 [lipid particle] -> H+ [lipid particle] + palmitoleate [lipid particle] + diglyceride (1-16:0, 2-18:1) [lipid particle] | several | - | TGL4 | -
TAG lipase (1-16:0, 2-18:1, 3-16:1), lipid particle (No3) | 2.2584e-05 prot_P40308 [cytoplasm] + pmet_r_3281 [lipid particle] -> H+ [lipid particle] + palmitoleate [lipid particle] + diglyceride (1-16:0, 2-18:1) [lipid particle] | several | - | TGL3 | -
TAG lipase (1-16:0, 2-18:1, 3-16:1), lipid particle (No4) | 2.2584e-05 prot_Q12043 [cytoplasm] + pmet_r_3281 [lipid particle] -> H+ [lipid particle] + palmitoleate [lipid particle] + diglyceride (1-16:0, 2-18:1) [lipid particle] | several | - | TGL5 | -
TAG lipase (1-16:0, 2-18:1, 3-16:0), lipid particle (No2) | 2.2584e-05 prot_P36165 [cytoplasm] + pmet_r_3280 [lipid particle] -> H+ [lipid particle] + palmitate [lipid particle] + diglyceride (1-16:0, 2-18:1) [lipid particle] | several | - | TGL4 | -
TAG lipase (1-16:0, 2-18:1, 3-16:0), lipid particle (No3) | 2.2584e-05 prot_P40308 [cytoplasm] + pmet_r_3280 [lipid particle] -> H+ [lipid particle] + palmitate [lipid particle] + diglyceride (1-16:0, 2-18:1) [lipid particle] | several | - | TGL3 | -
TAG lipase (1-16:0, 2-18:1, 3-16:0), lipid particle (No4) | 2.2584e-05 prot_Q12043 [cytoplasm] + pmet_r_3280 [lipid particle] -> H+ [lipid particle] + palmitate [lipid particle] + diglyceride (1-16:0, 2-18:1) [lipid particle] | several | - | TGL5 | -
diacylglycerol acyltransferase (1-16:1, 2-16:1, 3-16:0), lipid particle (No1) | palmitoyl-CoA [lipid particle] + diglyceride (1-16:1, 2-16:1) [lipid particle] + 0.00030193 prot_Q08650 [cytoplasm] -> CoA [lipid particle] + triglyceride (1-16:1, 2-16:1, 3-16:0) [lipid particle] | several | - | DGA1 | -
TAG lipase (1-16:1, 2-16:1, 3-16:0), lipid particle (arm) | triglyceride (1-16:1, 2-16:1, 3-16:0) + H2O -> pmet_r_3268 | lipid particle | - | LDH1 or TGL4 or TGL3 or TGL5 | -
TAG lipase (1-16:1, 2-16:1, 3-16:0), lipid particle (No1) | 2.2584e-05 prot_P38139 [cytoplasm] + pmet_r_3268 [lipid particle] -> H+ [lipid particle] + palmitate [lipid particle] + diglyceride (1-16:1, 2-16:1) [lipid particle] | several | - | LDH1 | -
diacylglycerol acyltransferase (1-16:1, 2-16:1, 3-16:1), lipid particle (No1) | palmitoleoyl-CoA(4-) [lipid particle] + diglyceride (1-16:1, 2-16:1) [lipid particle] + 0.00030193 prot_Q08650 [cytoplasm] -> CoA [lipid particle] + triglyceride (1-16:1, 2-16:1, 3-16:1) [lipid particle] | several | - | DGA1 | -
TAG lipase (1-16:1, 2-16:1, 3-16:1), lipid particle (arm) | triglyceride (1-16:1, 2-16:1, 3-16:1) + H2O -> pmet_r_3269 | lipid particle | - | LDH1 or TGL4 or TGL3 or TGL5 | -
TAG lipase (1-16:1, 2-16:1, 3-16:1), lipid particle (No1) | 2.2584e-05 prot_P38139 [cytoplasm] + pmet_r_3269 [lipid particle] -> H+ [lipid particle] + palmitoleate [lipid particle] + diglyceride (1-16:1, 2-16:1) [lipid particle] | several | - | LDH1 | -
diacylglycerol acyltransferase (1-16:1, 2-16:1, 3-18:0), lipid particle (No1) | stearoyl-CoA [lipid particle] + diglyceride (1-16:1, 2-16:1) [lipid particle] + 0.00030193 prot_Q08650 [cytoplasm] -> CoA [lipid particle] + triglyceride (1-16:1, 2-16:1, 3-18:0) [lipid particle] | several | - | DGA1 | -
TAG lipase (1-16:1, 2-16:1, 3-18:0), lipid particle (arm) | triglyceride (1-16:1, 2-16:1, 3-18:0) + H2O -> pmet_r_3270 | lipid particle | - | LDH1 or TGL4 or TGL3 or TGL5 | -
TAG lipase (1-16:1, 2-16:1, 3-18:0), lipid particle (No1) | 2.2584e-05 prot_P38139 [cytoplasm] + pmet_r_3270 [lipid particle] -> H+ [lipid particle] + stearate [lipid particle] + diglyceride (1-16:1, 2-16:1) [lipid particle] | several | - | LDH1 | -
diacylglycerol acyltransferase (1-16:1, 2-16:1, 3-18:1), lipid particle (No1) | oleoyl-CoA [lipid particle] + diglyceride (1-16:1, 2-16:1) [lipid particle] + 0.00030193 prot_Q08650 [cytoplasm] -> CoA [lipid particle] + triglyceride (1-16:1, 2-16:1, 3-18:1) [lipid particle] | several | - | DGA1 | -
TAG lipase (1-16:1, 2-16:1, 3-18:1), lipid particle (arm) | triglyceride (1-16:1, 2-16:1, 3-18:1) + H2O -> pmet_r_3271 | lipid particle | - | LDH1 or TGL4 or TGL3 or TGL5 | -
TAG lipase (1-16:1, 2-16:1, 3-18:1), lipid particle (No1) | 2.2584e-05 prot_P38139 [cytoplasm] + pmet_r_3271 [lipid particle] -> H+ [lipid particle] + oleate [lipid particle] + diglyceride (1-16:1, 2-16:1) [lipid particle] | several | - | LDH1 | -
DAG lipase (1-16:1, 2-16:1), lipid particle (arm) | diglyceride (1-16:1, 2-16:1) + H2O -> pmet_r_3297 | lipid particle | - | ATG15 or TGL3 | -
DAG lipase (1-16:1, 2-16:1), lipid particle (No1) | 2.2584e-05 prot_P25641 [cytoplasm] + pmet_r_3297 [lipid particle] -> H+ [lipid particle] + palmitoleate [lipid particle] + 1-monoglyceride (16:1) [lipid particle] | several | - | ATG15 | -
MAG lipase (1-16:1), lipid particle (No1) | H2O [lipid particle] + 1-monoglyceride (16:1) [lipid particle] + 0.00024582 prot_P28321 [cytoplasm] -> H+ [lipid particle] + palmitoleate [lipid particle] + glycerol [lipid particle] | several | - | YJU3 | -
DAG lipase (1-16:1, 2-16:1), lipid particle (No2) | 2.2584e-05 prot_P40308 [cytoplasm] + pmet_r_3297 [lipid particle] -> H+ [lipid particle] + palmitoleate [lipid particle] + 1-monoglyceride (16:1) [lipid particle] | several | - | TGL3 | -
TAG lipase (1-16:1, 2-16:1, 3-18:1), lipid particle (No2) | 2.2584e-05 prot_P36165 [cytoplasm] + pmet_r_3271 [lipid particle] -> H+ [lipid particle] + oleate [lipid particle] + diglyceride (1-16:1, 2-16:1) [lipid particle] | several | - | TGL4 | -
TAG lipase (1-16:1, 2-16:1, 3-18:1), lipid particle (No3) | 2.2584e-05 prot_P40308 [cytoplasm] + pmet_r_3271 [lipid particle] -> H+ [lipid particle] + oleate [lipid particle] + diglyceride (1-16:1, 2-16:1) [lipid particle] | several | - | TGL3 | -
TAG lipase (1-16:1, 2-16:1, 3-18:1), lipid particle (No4) | 2.2584e-05 prot_Q12043 [cytoplasm] + pmet_r_3271 [lipid particle] -> H+ [lipid particle] + oleate [lipid particle] + diglyceride (1-16:1, 2-16:1) [lipid particle] | several | - | TGL5 | -
TAG lipase (1-16:1, 2-16:1, 3-18:0), lipid particle (No2) | 2.2584e-05 prot_P36165 [cytoplasm] + pmet_r_3270 [lipid particle] -> H+ [lipid particle] + stearate [lipid particle] + diglyceride (1-16:1, 2-16:1) [lipid particle] | several | - | TGL4 | -
TAG lipase (1-16:1, 2-16:1, 3-18:0), lipid particle (No3) | 2.2584e-05 prot_P40308 [cytoplasm] + pmet_r_3270 [lipid particle] -> H+ [lipid particle] + stearate [lipid particle] + diglyceride (1-16:1, 2-16:1) [lipid particle] | several | - | TGL3 | -
TAG lipase (1-16:1, 2-16:1, 3-18:0), lipid particle (No4) | 2.2584e-05 prot_Q12043 [cytoplasm] + pmet_r_3270 [lipid particle] -> H+ [lipid particle] + stearate [lipid particle] + diglyceride (1-16:1, 2-16:1) [lipid particle] | several | - | TGL5 | -
TAG lipase (1-16:1, 2-16:1, 3-16:1), lipid particle (No2) | 2.2584e-05 prot_P36165 [cytoplasm] + pmet_r_3269 [lipid particle] -> H+ [lipid particle] + palmitoleate [lipid particle] + diglyceride (1-16:1, 2-16:1) [lipid particle] | several | - | TGL4 | -